Path2Models BMID000000141422: alpha-Linolenic acid metabolism
Organism: Acidovorax ebreus (strain TPSY)
11 reactions and 20 genes.
The model assigns no subsystems; reactions are grouped by the KEGG pathway of their KEGG reaction, so a group may be only a fragment of its pathway. Arrows are two-way because the pipeline did not curate directions.

1. R07899 (MNXR17658_i), EC 2.3.1.16
   CoA + OPC4-3-ketoacyl-CoA <-> acetyl-CoA(4-) + jasmonoyl-CoA  (intracellular)
   Genes: Dtpsy_0574 or MetaCyc_GHOO_122_MONOMER or MetaCyc_GHOO_2052_MONOMER or MetaCyc_GHOO_3067_MONOMER

2. R07895 (MNXR17654_i), EC 2.3.1.16
   CoA + OPC6-3-ketoacyl-CoA <-> acetyl-CoA(4-) + OPC4-CoA  (intracellular)
   Genes: Dtpsy_0574 or MetaCyc_GHOO_122_MONOMER or MetaCyc_GHOO_2052_MONOMER or MetaCyc_GHOO_3067_MONOMER

3. R07891 (MNXR17650_i), EC 2.3.1.16
   CoA + OPC8-3-ketoacyl-CoA <-> acetyl-CoA(4-) + OPC6-CoA  (intracellular)
   Genes: Dtpsy_0574 or MetaCyc_GHOO_122_MONOMER or MetaCyc_GHOO_2052_MONOMER or MetaCyc_GHOO_3067_MONOMER

4. R07859 (MNXR48832_i), EC 3.1.1.4
   alpha-linolenate + 1-acylglycerophosphocholine <-> a 1,2-diacyl-sn-glycero-3-phosphocholine + H2O  (intracellular)
   Genes: Dtpsy_3140 or MetaCyc_GHOO_3194_MONOMER

5. R07860 (MNXR60536_i), EC 3.1.1.32
   2-acylglycerophosphocholine + alpha-linolenate <-> a 1,2-diacyl-sn-glycero-3-phosphocholine + H2O  (intracellular)
   Genes: Dtpsy_3140

6. R07898 (MNXR17657_i), EC 1.1.1.211, 1.1.1.35
   H(+) + NADH(2-) + OPC4-3-ketoacyl-CoA <-> OPC4-3-hydroxyacyl-CoA + NAD(+)  (intracellular)
   Genes: MetaCyc_GHOO_575_MONOMER or MetaCyc_GHOO_2053_MONOMER or MetaCyc_GHOO_3068_MONOMER

7. R07897 (MNXR17656_i), EC 4.2.1.17, 4.2.1.74
   H2O + OPC4-trans-2-enoyl-CoA <-> OPC4-3-hydroxyacyl-CoA  (intracellular)
   Genes: MetaCyc_GHOO_80_MONOMER or MetaCyc_GHOO_124_MONOMER or MetaCyc_GHOO_140_MONOMER or MetaCyc_GHOO_579_MONOMER or MetaCyc_GHOO_1003_MONOMER or MetaCyc_GHOO_1729_MONOMER or MetaCyc_GHOO_1974_MONOMER or MetaCyc_GHOO_2343_MONOMER or MetaCyc_GHOO_2979_MONOMER or MetaCyc_GHOO_3064_MONOMER or MetaCyc_GHOO_3090_MONOMER

8. R07890 (MNXR17649_i), EC 1.1.1.211, 1.1.1.35
   H(+) + NADH(2-) + OPC8-3-ketoacyl-CoA <-> OPC8-3-hydroxyacyl-CoA + NAD(+)  (intracellular)
   Genes: MetaCyc_GHOO_575_MONOMER or MetaCyc_GHOO_2053_MONOMER or MetaCyc_GHOO_3068_MONOMER

9. R07889 (MNXR17648_i), EC 4.2.1.17, 4.2.1.74
   H2O + OPC8-trans-2-enoyl-CoA <-> OPC8-3-hydroxyacyl-CoA  (intracellular)
   Genes: MetaCyc_GHOO_80_MONOMER or MetaCyc_GHOO_124_MONOMER or MetaCyc_GHOO_140_MONOMER or MetaCyc_GHOO_579_MONOMER or MetaCyc_GHOO_1003_MONOMER or MetaCyc_GHOO_1729_MONOMER or MetaCyc_GHOO_1974_MONOMER or MetaCyc_GHOO_2343_MONOMER or MetaCyc_GHOO_2979_MONOMER or MetaCyc_GHOO_3064_MONOMER or MetaCyc_GHOO_3090_MONOMER

10. R07894 (MNXR17653_i), EC 1.1.1.211, 1.1.1.35
   H(+) + NADH(2-) + OPC6-3-ketoacyl-CoA <-> OPC6-3-hydroxyacyl-CoA + NAD(+)  (intracellular)
   Genes: MetaCyc_GHOO_575_MONOMER or MetaCyc_GHOO_2053_MONOMER or MetaCyc_GHOO_3068_MONOMER

11. R07893 (MNXR17652_i), EC 4.2.1.17, 4.2.1.74
   H2O + OPC6-trans-2-enoyl-CoA <-> OPC6-3-hydroxyacyl-CoA  (intracellular)
   Genes: MetaCyc_GHOO_80_MONOMER or MetaCyc_GHOO_124_MONOMER or MetaCyc_GHOO_140_MONOMER or MetaCyc_GHOO_579_MONOMER or MetaCyc_GHOO_1003_MONOMER or MetaCyc_GHOO_1729_MONOMER or MetaCyc_GHOO_1974_MONOMER or MetaCyc_GHOO_2343_MONOMER or MetaCyc_GHOO_2979_MONOMER or MetaCyc_GHOO_3064_MONOMER or MetaCyc_GHOO_3090_MONOMER